Exchange and demand reactions in Loigolactobacillus backii
Subsystem of Lactobacillus backii strain L101 (Tjmoutinho/Lactobacillus), a genome-scale metabolic model of Loigolactobacillus backii. It holds 74 reactions.

Boundary reactions, extracellular, both ways: H+; L-methionine R-oxide; Pb; Glycine; Salicin; Cd2+; GLUM; D-Fructose; H2O; Cu2+; D-Mannitol; NH3; Fe2+; Maltose; Glycerol; Phosphate; L-Methionine; Choline sulfate; Zn2+; Choline; Sucrose; Dulcose; D-Serine; L-Serine; D-Methionine; L-Aspartate; N-Acetyl-D-glucosamine; Butyro-betaine; Ursin; XAN; Riboflavin; Sorbitol; D-Alanine; Mg; D-Mannose; L-Lysine; BET; fe3; Na+; Mn2+; Co2+; ARSENOBETAINE; L-Methionine S-oxide; Hg2+; D-Glucose; TRHL; L-Glutamate; HYXN; crotonobetaine; BIOT; O2; Uracil; K+; CELB; CO2; Nicotinamide ribonucleotide; L-Phenylalanine; Menaquinone 7; Lanosterol; H2S2O3; L-Tryptophan; Ca2+; Oxidized glutathione; Heme; Thiamin; L-Isoleucine; Sulfate; Spermidine; CoA; Cl-; L-Tyrosine; Folate; ocdca.
Boundary reactions, cytosol, both ways: Biomass.